AGORA2 Escherichia coli p0305293 9: Vitamin B12 metabolism
Organism: Escherichia coli p0305293 9
20 reactions and 11 genes.

- adenosyl-cobyric acid + 1-Aminopropan-2-ol + ATP => Adenosyl cobinamide + ADP + proton + hydrogenphosphate in the cytosol. adenosylcobinamide-phosphate synthase (EC 6.3.1.10), encoded by 1116097.3.1106.peg. MetaNetX MNXR81553.
- Adenosyl cobinamide + ATP => Adenosyl cobinamide phosphate + ADP + proton in the cytosol. Adenosyl cobinamide kinase (EC 2.7.1.156), encoded by ECP03052939_RS10860. MetaNetX MNXR81559.
- Adenosyl cobinamide phosphate + GTP + proton => Adenosine-GDP-cobinamide + Diphosphate in the cytosol. Adenosyl cobinamide phosphate guanyltransferase (EC 2.7.1.156), encoded by 1116097.3.2092_35.peg. MetaNetX MNXR356.
- Adenosine-GDP-cobinamide + N1-(alpha-D-ribosyl)-5,6-dimethylbenzimidazole => Adenosylcobalamin + GMP + proton in the cytosol. Adenosylcobalamin 5-phosphate synthase (EC 3.1.3.73), encoded by 1116097.3.2091_37.peg. MetaNetX MNXR81563.
- ATP + Cob(I)alamin + proton <=> Adenosylcobalamin + triphosphate(5-) in the cytosol. cob(I)alamin adenosyltransferase (EC 2.5.1.17), no gene assigned. MetaNetX MNXR81874.
- ATP + Cobinamide + proton <=> Adenosyl cobinamide + triphosphate(5-) in the cytosol. Cobinamide adenyltransferase (EC 2.5.1.17), encoded by ECP03052939_RS07010. MetaNetX MNXR81868.
- Adenosyl cobinamide + GTP => Adenosyl cobinamide phosphate + GDP + proton in the cytosol. Adenosyl cobinamide kinase (GTP) (EC 2.7.1.156), encoded by ECP03052939_RS10860. MetaNetX MNXR85460.
- adenosyl-cobyric acid + D-1-Aminopropan-2-ol O-phosphate + ATP => Adenosyl cobinamide phosphate + ADP + proton + hydrogenphosphate in the cytosol. adenosylcobinamide-phosphate synthase (EC 6.3.1.10), encoded by 1116097.3.1106.peg. MetaNetX MNXR469.
- S-Adenosyl-L-methionine + cobalt-precorrin 4 => S-Adenosyl-L-homocysteine + cobalt-precorrin 5 + proton in the cytosol. precorrin-4 C11-methyltransferase (EC 2.1.1.133), no gene assigned. MetaNetX MNXR68568.
- S-Adenosyl-L-methionine + Precorrin 1 <=> S-Adenosyl-L-homocysteine + dihydrosirohydrochlorin in the cytosol. S adenosyl L methionine precorrin 1 C methyltransferase, encoded by ECP03052939_RS17875. MetaNetX MNXR6043.
- S-Adenosyl-L-methionine + Uroporphyrinogen III <=> S-Adenosyl-L-homocysteine + proton + Precorrin 1 in the cytosol. S adenosyl L methionine uroporphyrinogen III C methyltransferase, encoded by ECP03052939_RS17875. MetaNetX MNXR5475.
- dihydrosirohydrochlorin + Nicotinamide adenine dinucleotide => proton + Nicotinamide adenine dinucleotide - reduced + sirohydrochlorin in the cytosol. sirohydrochlorin dehydrogenase (NAD) (EC 1.3.1.76, 2.1.1.107), encoded by 1116097.3.3462_1_2.peg or 1116097.3.3462_1_2.peg. MetaNetX MNXR69898.
- Fe2+ + sirohydrochlorin => 3 proton + Siroheme in the cytosol. sirohydrochlorin ferrochelatase (EC 2.1.1.107, 1.3.1.76, 4.99.1.4), encoded by ECP03052939_RS17875. MetaNetX MNXR69900.
- S-Adenosyl-L-methionine + cobalt-precorrin 5 + Water => Acetaldehyde + S-Adenosyl-L-homocysteine + cobalt-precorrin 6 + proton in the cytosol. precorrin-5 C1-methyltransferase (EC 2.1.1.-), no gene assigned. MetaNetX MNXR68569.
- 2 S-Adenosyl-L-methionine + Coproporphyrinogen III => 2 Carbon dioxide + 2 5-Deoxyadenosine + 2 L-methionine + Protoporphyrinogen IX in the cytosol. Oxygen Independent coproporphyrinogen-III oxidase (EC 1.3.99.22), encoded by ECP03052939_RS20425. MetaNetX MNXR1273.
- 3 Fumarate + Protoporphyrinogen IX => Protoporphyrin + 3 Succinate in the cytosol. protoporphyrinogen oxidase (anaerobic) (EC 1.3.3.4), encoded by ECP03052939_RS20350. MetaNetX MNXR69778.
- 2 Cob(II)yrinate a,c diamide + Nicotinamide adenine dinucleotide - reduced => 2 Cob(I)yrinate a,c diamide + proton + Nicotinamide adenine dinucleotide in the cytosol. cob(II)yrinic acid a,c-diamide reductase (EC 1.16.8.1), no gene assigned. MetaNetX MNXR71302.
- ATP + Cob(I)yrinate a,c diamide + proton => Adenosyl cobyrinate diamide + triphosphate(5-) in the cytosol. cob(I)yrinic acid a,c-diamide adenosyltransferase (EC 2.5.1.17), encoded by 1116097.3.1350_29.peg. MetaNetX MNXR82082.
- ATP + L-threonine => ADP + proton + L-Threonine O-3-phosphate in the cytosol. L threonine kinase (EC 2.7.1.177), no gene assigned. MetaNetX MNXR27465.
- N1-(5-Phospho-alpha-D-ribosyl)-5,6-dimethylbenzimidazole + Water => hydrogenphosphate + N1-(alpha-D-ribosyl)-5,6-dimethylbenzimidazole in the cytosol. alpha-ribazole 5-phosphate phosphatase (EC 3.1.3.-), encoded by ECP03052939_RS03065. MetaNetX MNXR4671.

Genes: 1116097.3.2092_35.peg, 1116097.3.1106.peg, ECP03052939_RS10860, 1116097.3.2091_37.peg, ECP03052939_RS07010, ECP03052939_RS20425, 1116097.3.1350_29.peg, ECP03052939_RS17875, ECP03052939_RS20350, ECP03052939_RS03065, 1116097.3.3462_1_2.peg